Transport, Inner Membrane in Actinomyces hongkongensis HKU8
Subsystem of EMBL GEMs Actinomyces hongkongensis HKU8, a genome-scale metabolic model of Actinomyces hongkongensis HKU8. It holds 89 reactions and 32 genes.
The model file names no subsystems; reactions are grouped by the subsystem or pathway that their identifiers have in BiGG, VMH, KEGG or MetaCyc, so a group may be only a fragment of its pathway.

1. 1,2 diacylglycerol transport via flipping (periplasm to cytoplasm, n-C12:0)
   1,2-Diacyl-sn-glycerol (didodecanoyl, n-C12:0) [periplasm] => 1,2-Diacyl-sn-glycerol (didodecanoyl, n-C12:0) [cytosol]

2. 1,2 diacylglycerol transport via flipping (periplasm to cytoplasm, n-C14:1)
   1,2-Diacyl-sn-glycerol (ditetradec-7-enoyl, n-C14:1) [periplasm] => 1,2-Diacyl-sn-glycerol (ditetradec-7-enoyl, n-C14:1) [cytosol]

3. 1,4-alpha-D-glucan transport via ABC system (periplasm)
   ATP [cytosol] + H2O [cytosol] + 1,4-alpha-D-glucan [periplasm] => 1,4-alpha-D-glucan [cytosol] + ADP [cytosol] + H+ [cytosol] + Phosphate [cytosol]

4. 2-Acyl-sn-glycero-3-phosphoethanolamine (n-C12:0) transporter via facilitated diffusion (periplasm)
   2-Acyl-sn-glycero-3-phosphoethanolamine (n-C12:0) [periplasm] => 2-Acyl-sn-glycero-3-phosphoethanolamine (n-C12:0) [cytosol]

5. 2-Acyl-sn-glycero-3-phosphoethanolamine (n-C14:0) transporter via facilitated diffusion (periplasm)
   2-Acyl-sn-glycero-3-phosphoethanolamine (n-C14:0) [periplasm] => 2-Acyl-sn-glycero-3-phosphoethanolamine (n-C14:0) [cytosol]

6. 2-Acyl-sn-glycero-3-phosphoethanolamine (n-C14:1) transporter via facilitated diffusion (periplasm)
   2-Acyl-sn-glycero-3-phosphoethanolamine (n-C14:1) [periplasm] => 2-Acyl-sn-glycero-3-phosphoethanolamine (n-C14:1) [cytosol]

7. 2-Acyl-sn-glycero-3-phosphoethanolamine (n-C16:0) transporter via facilitated diffusion (periplasm)
   2-Acyl-sn-glycero-3-phosphoethanolamine (n-C16:0) [periplasm] => 2-Acyl-sn-glycero-3-phosphoethanolamine (n-C16:0) [cytosol]

8. 2-Acyl-sn-glycero-3-phosphoethanolamine (n-C16:1) transporter via facilitated diffusion (periplasm)
   2-Acyl-sn-glycero-3-phosphoethanolamine (n-C16:1) [periplasm] => 2-Acyl-sn-glycero-3-phosphoethanolamine (n-C16:1) [cytosol]

9. 2-Acyl-sn-glycero-3-phosphoethanolamine (n-C18:0) transporter via facilitated diffusion (periplasm)
   2-Acyl-sn-glycero-3-phosphoethanolamine (n-C18:0) [periplasm] => 2-Acyl-sn-glycero-3-phosphoethanolamine (n-C18:0) [cytosol]

10. 2-Acyl-sn-glycero-3-phosphoethanolamine (n-C18:1) transporter via facilitated diffusion (periplasm)
   2-Acyl-sn-glycero-3-phosphoethanolamine (n-C18:1) [periplasm] => 2-Acyl-sn-glycero-3-phosphoethanolamine (n-C18:1) [cytosol]

11. 2-Acyl-sn-glycero-3-phosphoglycerol (n-C16:1) transporter via facilitated diffusion (periplasm)
   2-Acyl-sn-glycero-3-phosphoglycerol (n-C16:1) [periplasm] => 2-Acyl-sn-glycero-3-phosphoglycerol (n-C16:1) [cytosol]

12. 2-Acyl-sn-glycero-3-phosphoglycerol (n-C18:0) transporter via facilitated diffusion (periplasm)
   2-Acyl-sn-glycero-3-phosphoglycerol (n-C18:0) [periplasm] => 2-Acyl-sn-glycero-3-phosphoglycerol (n-C18:0) [cytosol]

13. 2-Acyl-sn-glycero-3-phosphoglycerol (n-C18:1) transporter via facilitated diffusion (periplasm)
   2-Acyl-sn-glycero-3-phosphoglycerol (n-C18:1) [periplasm] => 2-Acyl-sn-glycero-3-phosphoglycerol (n-C18:1) [cytosol]

14. 2-oxobutanoate transport out via proton symport (periplasm)
   2-Oxobutanoate [cytosol] + H+ [cytosol] => H+ [periplasm] + 2-Oxobutanoate [periplasm]

15. 4-hydroxy-L-threonine transport
   H+ [periplasm] + 4-Hydroxy-L-threonine [periplasm] <=> 4-Hydroxy-L-threonine [cytosol] + H+ [cytosol]

16. N-acetylneuraminate proton symport (periplasm)
   N-Acetylneuraminate [periplasm] + H+ [periplasm] => N-Acetylneuraminate [cytosol] + H+ [cytosol]
   Genes: WP_009743556.1

17. Na+/Acetate symport (periplasm)
   Acetate [periplasm] + Sodium [periplasm] <=> Acetate [cytosol] + Sodium [cytosol]

18. Adenine transport via proton symport (reversible) (periplasm)
   Adenine [periplasm] + H+ [periplasm] <=> Adenine [cytosol] + H+ [cytosol]
   Genes: WP_009743616.1

19. L-arginine transport via ABC system (periplasm), EC 3.6.3.21
   ATP [cytosol] + H2O [cytosol] + L-Arginine [periplasm] => ADP [cytosol] + L-Arginine [cytosol] + H+ [cytosol] + Phosphate [cytosol]
   Genes: WP_009399929.1 and WP_009399930.1

20. Arsenite transporter via sodium antiport (periplasm)
   Arsenite [cytosol] + Sodium [periplasm] => Sodium [cytosol] + Arsenite [periplasm]

21. Arsenate reversible transport via symport (periplasm)
   H+ [periplasm] + Arsenate [periplasm] <=> Arsenate [cytosol] + H+ [cytosol]
   Genes: WP_009743774.1

22. Butyrate transport via proton symport, reversible (periplasm)
   Butyrate (n-C4:0) [periplasm] + H+ [periplasm] <=> Butyrate (n-C4:0) [cytosol] + H+ [cytosol]

23. CO2 transporter via diffusion (periplasm)
   CO2 [periplasm] <=> CO2 [cytosol]
   Genes: none (spontaneous)

24. D-alanine transport in via proton symport (periplasm)
   D-Alanine [periplasm] + H+ [periplasm] => D-Alanine [cytosol] + H+ [cytosol]

25. D-lactate transport via proton symport (periplasm)
   H+ [periplasm] + D-Lactate [periplasm] <=> H+ [cytosol] + D-Lactate [cytosol]
   Genes: WP_034255183.1

26. Ethanol reversible transport via diffusion (periplasm)
   Ethanol [periplasm] <=> Ethanol [cytosol]
   Genes: none (spontaneous)

27. Fructose-6-phosphate transport via phosphate antiport (periplasm)
   2 Phosphate [cytosol] + D-Fructose 6-phosphate [periplasm] => D-Fructose 6-phosphate [cytosol] + 2 Phosphate [periplasm]
   Genes: WP_034255443.1

28. Iron (II) transport via ABC system (GTP) (periplasm)
   GTP [cytosol] + H2O [cytosol] + Fe2+ [periplasm] => Fe2+ [cytosol] + GDP [cytosol] + H+ [cytosol] + Phosphate [cytosol]
   Genes: WP_009743269.1

29. Iron (III) transport via ABC system (GTP) (periplasm)
   GTP [cytosol] + H2O [cytosol] + Fe3+ [periplasm] => Fe3+ [cytosol] + GDP [cytosol] + H+ [cytosol] + Phosphate [cytosol]
   Genes: WP_009743269.1

30. Enterochelin transport2 via ABC system periplasm
   ATP [cytosol] + Enterochelin [cytosol] + H2O [cytosol] => ADP [cytosol] + H+ [cytosol] + Phosphate [cytosol] + Enterochelin [periplasm]
   Genes: WP_009743947.1

31. Glucose-6-phosphate transport via phosphate antiport (periplasm)
   2 Phosphate [cytosol] + D-Glucose 6-phosphate [periplasm] => D-Glucose 6-phosphate [cytosol] + 2 Phosphate [periplasm]
   Genes: WP_034255443.1

32. D-Glucosamine 6-phosphate transport via phosphate antiport (periplasm)
   2 Phosphate [cytosol] + D-Glucosamine 6-phosphate [periplasm] => D-Glucosamine 6-phosphate [cytosol] + 2 Phosphate [periplasm]
   Genes: WP_034255443.1

33. Sn-Glycerol 3-phosphate transport via ABC system (periplasm), EC 3.6.3.20
   ATP [cytosol] + H2O [cytosol] + Glycerol 3-phosphate [periplasm] => ADP [cytosol] + Glycerol 3-phosphate [cytosol] + H+ [cytosol] + Phosphate [cytosol]

34. Glycolate transport via proton symport, reversible (periplasm)
   Glycolate [periplasm] + H+ [periplasm] <=> Glycolate [cytosol] + H+ [cytosol]
   Genes: WP_034255183.1

35. Glycerol transport via channel (periplasm)
   Glycerol [cytosol] <=> Glycerol [periplasm]
   Genes: none (spontaneous)

36. Guanine transport via diffusion (periplasm)
   Guanine [periplasm] <=> Guanine [cytosol]

37. H2O transport via diffusion (periplasm)
   H2O [periplasm] <=> H2O [cytosol]
   Genes: none (spontaneous)

38. H2s transport (periplasm)
   Hydrogen sulfide [cytosol] => Hydrogen sulfide [periplasm]
   Genes: none (spontaneous)

39. Hydrogen transport diffusion (periplasm)
   H2 [periplasm] <=> H2 [cytosol]
   Genes: none (spontaneous)

40. L-histidine transport via ABC system (periplasm), EC 3.6.3.21
   ATP [cytosol] + H2O [cytosol] + L-Histidine [periplasm] => ADP [cytosol] + H+ [cytosol] + L-Histidine [cytosol] + Phosphate [cytosol]
   Genes: WP_009399929.1 and WP_009399930.1

41. Hypoxanthine transport (periplasm)
   Hypoxanthine [periplasm] <=> Hypoxanthine [cytosol]

42. L-isoleucine reversible transport via proton symport (periplasm)
   H+ [periplasm] + L-Isoleucine [periplasm] <=> H+ [cytosol] + L-Isoleucine [cytosol]

43. L-lactate reversible transport via proton symport (periplasm)
   H+ [periplasm] + L-Lactate [periplasm] <=> H+ [cytosol] + L-Lactate [cytosol]
   Genes: WP_034255183.1

44. L-lysine transport via ABC system (periplasm), EC 3.6.3.21
   ATP [cytosol] + H2O [cytosol] + L-Lysine [periplasm] => ADP [cytosol] + H+ [cytosol] + L-Lysine [cytosol] + Phosphate [cytosol]
   Genes: WP_009399929.1 and WP_009399930.1

45. L-lysine transport in via proton symport (periplasm)
   H+ [periplasm] + L-Lysine [periplasm] => H+ [cytosol] + L-Lysine [cytosol]
   Genes: WP_009743161.1

46. Mannose-6-phosphate transport via phosphate antiport (periplasm)
   2 Phosphate [cytosol] + D-Mannose 6-phosphate [periplasm] => D-Mannose 6-phosphate [cytosol] + 2 Phosphate [periplasm]
   Genes: WP_034255443.1

47. Methanol reversible transport via diffusion (periplasm)
   Methanol [periplasm] <=> Methanol [cytosol]
   Genes: none (spontaneous)

48. Manganese (Mn+2) transport in via proton symport (periplasm)
   H+ [periplasm] + Mn2+ [periplasm] => H+ [cytosol] + Mn2+ [cytosol]
   Genes: WP_009743297.1

49. Methanesulfonate transport via ABC system (periplasm)
   ATP [cytosol] + H2O [cytosol] + Methanesulfonate [periplasm] => ADP [cytosol] + H+ [cytosol] + Methanesulfonate [cytosol] + Phosphate [cytosol]

50. Oxaloacetate transport via proton symport 2 H  periplasm
   2 H+ [periplasm] + Oxaloacetate [periplasm] => 2 H+ [cytosol] + Oxaloacetate [cytosol]
   Genes: WP_009743780.1

51. Phosphatidate transport via ABC system (n-C16:0, periplasm)
   ATP [cytosol] + H2O [cytosol] + 1,2-dihexadecanoyl-sn-glycerol 3-phosphate [cytosol] => ADP [cytosol] + H+ [cytosol] + Phosphate [cytosol] + 1,2-dihexadecanoyl-sn-glycerol 3-phosphate [periplasm]
   Genes: WP_009743948.1

52. Phosphatidylethanolamine transport via ABC system (n-C12:0, periplasm)
   ATP [cytosol] + H2O [cytosol] + Phosphatidylethanolamine (didodecanoyl, n-C12:0) [cytosol] => ADP [cytosol] + H+ [cytosol] + Phosphate [cytosol] + Phosphatidylethanolamine (didodecanoyl, n-C12:0) [periplasm]
   Genes: WP_009743948.1

53. Phosphatidylethanolamine transport via ABC system (n-C14:0, periplasm)
   ATP [cytosol] + H2O [cytosol] + Phosphatidylethanolamine (ditetradecanoyl, n-C14:0) [cytosol] => ADP [cytosol] + H+ [cytosol] + Phosphate [cytosol] + Phosphatidylethanolamine (ditetradecanoyl, n-C14:0) [periplasm]
   Genes: WP_009743948.1

54. Phosphatidylethanolamine transport via ABC system (n-C14:1, periplasm)
   ATP [cytosol] + H2O [cytosol] + Phosphatidylethanolamine (ditetradec-7-enoyl, n-C14:1) [cytosol] => ADP [cytosol] + H+ [cytosol] + Phosphate [cytosol] + Phosphatidylethanolamine (ditetradec-7-enoyl, n-C14:1) [periplasm]
   Genes: WP_009743948.1

55. Phosphatidylethanolamine transport via ABC system (n-C16:0, periplasm)
   ATP [cytosol] + H2O [cytosol] + Phosphatidylethanolamine (dihexadecanoyl, n-C16:0) [cytosol] => ADP [cytosol] + H+ [cytosol] + Phosphate [cytosol] + Phosphatidylethanolamine (dihexadecanoyl, n-C16:0) [periplasm]
   Genes: WP_009743948.1

56. Phosphatidylethanolamine transport via ABC system (n-C16:1, periplasm)
   ATP [cytosol] + H2O [cytosol] + Phosphatidylethanolamine (dihexadec-9enoyl, n-C16:1) [cytosol] => ADP [cytosol] + H+ [cytosol] + Phosphate [cytosol] + Phosphatidylethanolamine (dihexadec-9enoyl, n-C16:1) [periplasm]
   Genes: WP_009743948.1

57. Phosphatidylethanolamine transport via ABC system (n-C18:0, periplasm)
   ATP [cytosol] + H2O [cytosol] + Phosphatidylethanolamine (dioctadecanoyl, n-C18:0) [cytosol] => ADP [cytosol] + H+ [cytosol] + Phosphate [cytosol] + Phosphatidylethanolamine (dioctadecanoyl, n-C18:0) [periplasm]
   Genes: WP_009743948.1

58. Phosphatidylethanolamine transport via ABC system (n-C18:1, periplasm)
   ATP [cytosol] + H2O [cytosol] + Phosphatidylethanolamine (dioctadec-11-enoyl, n-C18:1) [cytosol] => ADP [cytosol] + H+ [cytosol] + Phosphate [cytosol] + Phosphatidylethanolamine (dioctadec-11-enoyl, n-C18:1) [periplasm]
   Genes: WP_009743948.1

59. Phosphatidylglycerol transport via ABC system (n-C12:0, periplasm)
   ATP [cytosol] + H2O [cytosol] + Phosphatidylglycerol (didodecanoyl, n-C12:0) [cytosol] => ADP [cytosol] + H+ [cytosol] + Phosphate [cytosol] + Phosphatidylglycerol (didodecanoyl, n-C12:0) [periplasm]
   Genes: WP_009743948.1

60. Phosphatidylglycerol transport via ABC system (n-C14:0, periplasm)
   ATP [cytosol] + H2O [cytosol] + Phosphatidylglycerol (ditetradecanoyl, n-C14:0) [cytosol] => ADP [cytosol] + H+ [cytosol] + Phosphate [cytosol] + Phosphatidylglycerol (ditetradecanoyl, n-C14:0) [periplasm]
   Genes: WP_009743948.1

61. Phosphatidylglycerol transport via ABC system (n-C14:1, periplasm)
   ATP [cytosol] + H2O [cytosol] + Phosphatidylglycerol (ditetradec-7-enoyl, n-C14:1) [cytosol] => ADP [cytosol] + H+ [cytosol] + Phosphate [cytosol] + Phosphatidylglycerol (ditetradec-7-enoyl, n-C14:1) [periplasm]
   Genes: WP_009743948.1

62. Phosphatidylglycerol transport via ABC system (n-C16:0, periplasm)
   ATP [cytosol] + H2O [cytosol] + Phosphatidylglycerol (dihexadecanoyl, n-C16:0) [cytosol] => ADP [cytosol] + H+ [cytosol] + Phosphate [cytosol] + Phosphatidylglycerol (dihexadecanoyl, n-C16:0) [periplasm]
   Genes: WP_009743948.1

63. Phosphatidylglycerol transport via ABC system (n-C16:1, periplasm)
   ATP [cytosol] + H2O [cytosol] + Phosphatidylglycerol (dihexadec-9-enoyl, n-C16:1) [cytosol] => ADP [cytosol] + H+ [cytosol] + Phosphate [cytosol] + Phosphatidylglycerol (dihexadec-9-enoyl, n-C16:1) [periplasm]
   Genes: WP_009743948.1

64. Phosphatidylglycerol transport via ABC system (n-C18:0, periplasm)
   ATP [cytosol] + H2O [cytosol] + Phosphatidylglycerol (dioctadecanoyl, n-C18:0) [cytosol] => ADP [cytosol] + H+ [cytosol] + Phosphate [cytosol] + Phosphatidylglycerol (dioctadecanoyl, n-C18:0) [periplasm]
   Genes: WP_009743948.1

65. Phosphatidylglycerol transport via ABC system (n-C18:1, periplasm)
   ATP [cytosol] + H2O [cytosol] + Phosphatidylglycerol (dioctadec-11-enoyl, n-C18:1) [cytosol] => ADP [cytosol] + H+ [cytosol] + Phosphate [cytosol] + Phosphatidylglycerol (dioctadec-11-enoyl, n-C18:1) [periplasm]
   Genes: WP_009743948.1

66. Phosphatidylglycerophosphate transport via ABC system (n-C16:0, periplasm)
   ATP [cytosol] + H2O [cytosol] + Phosphatidylglycerophosphate (dihexadecanoyl, n-C16:0) [cytosol] => ADP [cytosol] + H+ [cytosol] + Phosphate [cytosol] + Phosphatidylglycerophosphate (dihexadecanoyl, n-C16:0) [periplasm]
   Genes: WP_009743948.1

67. H+/Propionate symporter (periplasm)
   H+ [periplasm] + Propionate (n-C3:0) [periplasm] => H+ [cytosol] + Propionate (n-C3:0) [cytosol]

68. Pyruvate reversible transport via proton symport (periplasm)
   H+ [periplasm] + Pyruvate [periplasm] <=> H+ [cytosol] + Pyruvate [cytosol]

69. D-ribose transport via ABC system (periplasm), EC 3.6.3.17
   ATP [cytosol] + H2O [cytosol] + D-Ribose [periplasm] => ADP [cytosol] + H+ [cytosol] + Phosphate [cytosol] + D-Ribose [cytosol]
   Genes: WP_009743972.1 or (WP_009743357.1 and WP_009743971.1 and WP_009743972.1) or (WP_009743357.1 and WP_009743972.1 and WP_009744493.1)

70. Salmochelin S4 transport via ABC system periplasm
   ATP [cytosol] + H2O [cytosol] + Salmochelin-S4 [cytosol] => ADP [cytosol] + H+ [cytosol] + Phosphate [cytosol] + Salmochelin-S4 [periplasm]
   Genes: WP_009743947.1

71. Shikimate transport in via proton symport (periplasm)
   H+ [periplasm] + Shikimate [periplasm] => H+ [cytosol] + Shikimate [cytosol]
   Genes: WP_009744015.1

72. L-threonine efflux transport via proton antiport (periplasm)
   L-Threonine [cytosol] + H+ [periplasm] => H+ [cytosol] + L-Threonine [periplasm]
   Genes: WP_009743780.1

73. Toluene transport via diffusion
   Toluene [periplasm] <=> Toluene [cytosol]

74. Uracil transport in via proton symport (periplasm)
   H+ [periplasm] + Uracil [periplasm] => H+ [cytosol] + Uracil [cytosol]
   Genes: WP_034255378.1

75. L-valine reversible transport via proton symport (periplasm)
   H+ [periplasm] + L-Valine [periplasm] <=> H+ [cytosol] + L-Valine [cytosol]

76. D-xylose transport via ABC system (periplasm)
   ATP [cytosol] + H2O [cytosol] + D-Xylose [periplasm] => ADP [cytosol] + H+ [cytosol] + Phosphate [cytosol] + D-Xylose [cytosol]
   Genes: WP_009743992.1 and WP_009743993.1 and WP_009743994.1

77. D-xylose transport in via proton symport (periplasm)
   H+ [periplasm] + D-Xylose [periplasm] => H+ [cytosol] + D-Xylose [cytosol]
   Genes: WP_009400103.1

78. 4-aminobutyrate transport in via proton symport (periplasm)
   4-Aminobutanoate [periplasm] + H+ [periplasm] => 4-Aminobutanoate [cytosol] + H+ [cytosol]
   Genes: WP_009744208.1

79. 4-aminobutyrate/glutamate antiport (periplasm)
   4-Aminobutanoate [cytosol] + L-Glutamate [periplasm] <=> L-Glutamate [cytosol] + 4-Aminobutanoate [periplasm]

80. L-arabinose transport via proton symport (periplasm)
   L-Arabinose [periplasm] + H+ [periplasm] <=> L-Arabinose [cytosol] + H+ [cytosol]

81. L-arabinose transport via proton antiport (periplasm)
   L-Arabinose [cytosol] + H+ [periplasm] => H+ [cytosol] + L-Arabinose [periplasm]
   Genes: WP_009744061.1

82. D-arabinose transport via proton symport (periplasm)
   H+ [periplasm] + D Arabinose [periplasm] => H+ [cytosol] + D Arabinose [cytosol]

83. D-arabinose transport via proton antiport (periplasm)
   H+ [periplasm] + D Arabinose [cytosol] => H+ [cytosol] + D Arabinose [periplasm]
   Genes: WP_009744014.1 or WP_009744061.1

84. Glutathione export via ABC system (cytoplasm to periplasm)
   ATP [cytosol] + Reduced glutathione [cytosol] + H2O [cytosol] => ADP [cytosol] + H+ [cytosol] + Phosphate [cytosol] + Reduced glutathione [periplasm]

85. Reduced glutathione via ABC system (periplasm)
   ATP [cytosol] + H2O [cytosol] + Reduced glutathione [periplasm] => ADP [cytosol] + Reduced glutathione [cytosol] + H+ [cytosol] + Phosphate [cytosol]
   Genes: (WP_009399737.1 and WP_009743177.1 and WP_009744220.1 and WP_009744455.1) or (WP_009743177.1 and WP_009744220.1 and WP_009744455.1 and WP_034218795.1)

86. Lactose transport via proton aniport (periplasm)
   Lactose [cytosol] + H+ [periplasm] => H+ [cytosol] + Lactose [periplasm]
   Genes: WP_009744061.1

87. Lactose transport via proton symport (periplasm)
   H+ [periplasm] + Lactose [periplasm] <=> H+ [cytosol] + Lactose [cytosol]

88. Melibiose transport in via symport (periplasm)
   H+ [periplasm] + Melibiose [periplasm] => H+ [cytosol] + Melibiose [cytosol]
   Genes: WP_009743186.1

89. Melibiose transport in via antiport (periplasm)
   Melibiose [cytosol] + H+ [periplasm] => H+ [cytosol] + Melibiose [periplasm]
   Genes: WP_009744061.1

Genes: WP_009744208.1, WP_009743556.1, WP_009743616.1, WP_009744061.1, WP_009399929.1, WP_009399930.1, WP_009743774.1, WP_009744014.1, WP_034255183.1, WP_034255443.1, WP_009743269.1, WP_009743947.1, WP_009399737.1, WP_009743177.1, WP_009744220.1, WP_009744455.1, WP_034218795.1, WP_009743161.1, WP_009743186.1, WP_009743297.1, WP_009743780.1, WP_009743948.1, WP_009743972.1, WP_009743357.1, WP_009743971.1, WP_009744493.1, WP_009744015.1, WP_034255378.1, WP_009743992.1, WP_009743993.1, WP_009743994.1, WP_009400103.1